Path2Models BMID000000142082: Butirosin and neomycin biosynthesis
Organism: Nocardia brasiliensis ATCC 700358
3 reactions and 4 genes.
The model assigns no subsystems; reactions are grouped by the KEGG pathway of their KEGG reaction, so a group may be only a fragment of its pathway. Arrows are two-way because the pipeline did not curate directions.

1. ATP:D-glucose 6-phosphotransferase, EC 2.7.1.1, 2.7.1.2
   H(+) + beta-D-glucose 6-phosphate(2-) + ADP ⇌ ATP + D-glucopyranose  (intracellular)
   Genes: O3I_011425 or O3I_038955 or O3I_039370
   KEGG R00299

2. FMNH2:NADP+ oxidoreductase, EC 1.5.1.-, 1.5.1.29, 1.5.1.38, 1.5.1.39
   2 H(+) + flavin mononucleotide + NADPH ⇌ FMNH2 + NADP(+)  (intracellular)
   Genes: O3I_040505
   KEGG R05706

3. FMNH2:NAD+ oxidoreductase, EC 1.5.1.-, 1.5.1.29, 1.5.1.39, 1.5.1.41, 1.5.1.42
   2 H(+) + NADH(2-) + flavin mononucleotide ⇌ FMNH2 + NAD(+)  (intracellular)
   Genes: O3I_040505
   KEGG R05705

Genes: O3I_011425, O3I_038955, O3I_039370, O3I_040505